EMBL GEMs Ureibacillus thermosphaericus str Thermo BF: 4 hydroxyphenylacetate catabolism
Organism: Ureibacillus thermosphaericus str Thermo BF
4 reactions and 1 gene.
The model file names no subsystems; reactions are grouped by the subsystem or pathway that their identifiers have in BiGG, VMH, KEGG or MetaCyc, so a group may be only a fragment of its pathway.

reaction | equation | compartment | EC | gene rule | PMID
4 hydroxyphenylacetate 3 monooxygenase FADH2 | Flavin adenine dinucleotide reduced + O2 + 4-Hydroxyphenylacetate => Flavin adenine dinucleotide oxidized + H2O + 3-4-Dihydroxyphenylacetate | cytosol | 1.14.14.9 | - | -
3 4 dihydroxyphenylacetate 2 3 dioxygenase | O2 + 3-4-Dihydroxyphenylacetate => H+ + 2-Hydroxy-5-carboxymethylmuconate-Semialdehyde | cytosol | 1.13.11.15 | - | -
4 carboxy 2 hydroxymuconate 6 semialdehyde dehydrogenase | H2O + Nicotinamide adenine dinucleotide + 2-Hydroxy-5-carboxymethylmuconate-Semialdehyde => 2 H+ + Nicotinamide adenine dinucleotide - reduced + 5-Carboxymethyl-2-hydroxymuconate | cytosol | 1.2.1.60 | - | -
5 carboxy 2 oxohept 3 enedioate decarboxylation | H+ + 5-Carboxy-2-oxohept-3-enedioate => CO2 + 2-Hydroxyhepta-2-4-dienedioate | cytosol | - | WP_016839266.1 | -